N-glycan metabolism in Mus musculus
Subsystem of Mus musculus (SchroederLabWSU/ecMMU1868-TPS), a genome-scale metabolic model of Mus musculus. It holds 8 reactions and 5 genes.

reaction | equation | compartment | EC | gene rule | PMID
HMR_7255: HMR 7255 | Dehydrodolichol Diphosphate, Human Liver Homolog + 10 H+ + 10 NADH + 0.910841 prot_standard → Dolichol Diphosphate, Human Liver Homolog + 10 NAD+ | cytoplasm | - | - | -
HMR_7256: Dolichyl-Diphosphate Phosphohydrolase | 0.1 Dolichol Diphosphate, Human Liver Homolog + H2O + 0.285989 prot_F6QGX7 → 0.1 Dolichyl Phosphate + H+ + Orthophosphate | cytoplasm | - | Dolpp1 | -
HMR_7278: UDPglucose:Dolichyl-Phosphate Beta-D-Glucosyltransferase | 0.1 Dolichyl Phosphate [endoplasmic_reticulum] + 48.1746 prot_D6RCG2 [cytoplasm] + Uridine-5'-Diphosphate-Glucose [endoplasmic_reticulum] → 0.1 Dolichyl Beta-D-Glucosyl Phosphate, Human Liver Homolog [endoplasmic_reticulum] + Uridine Diphosphate [endoplasmic_reticulum] | several | - | Alg5 | -
HMR_7329: Alpha-1, 6-Mannosyl-Glycoprotein 4-Beta-N-Acetylglucosaminyltransferase | (GlcNAc)6 (Man)3 (Asn)1 [Golgi] + 9.22223 prot_Q9D306 [cytoplasm] + Uridine-5'-Diphosphate-N-Acetyl-Alpha-D-Glucosamine [Golgi] → (GlcNAc)7 (Man)3 (Asn)1 [Golgi] + H+ [Golgi] + Uridine Diphosphate [Golgi] | several | - | Mgat4c | -
HMR_1532_EXP_1: (2E, 6E)-Farnesyl Diphosphate Synthase | Diphosphate + 57.5967 prot_A0A1Y7VJZ1 + Trans,Trans,Cis-Geranylgeranyl Diphosphate → Dimethylallyl Diphosphate + Farnesyl Diphosphate | cytoplasm | - | Ggps1 | -
HMR_1532_REV_EXP_1: (2E, 6E)-Farnesyl Diphosphate Synthase (reversible) | Dimethylallyl Diphosphate + Farnesyl Diphosphate + 12.0629 prot_A0A1Y7VJZ1 → Diphosphate + Trans,Trans,Cis-Geranylgeranyl Diphosphate | cytoplasm | - | Ggps1 | -
HMR_1532_EXP_2: (2E, 6E)-Farnesyl Diphosphate Synthase | Diphosphate + 90.6863 prot_A0A0G2JDJ5 + Trans,Trans,Cis-Geranylgeranyl Diphosphate → Dimethylallyl Diphosphate + Farnesyl Diphosphate | cytoplasm | - | Fdps | -
HMR_1532_REV_EXP_2: (2E, 6E)-Farnesyl Diphosphate Synthase (reversible) | Dimethylallyl Diphosphate + Farnesyl Diphosphate + 14.5936 prot_A0A0G2JDJ5 → Diphosphate + Trans,Trans,Cis-Geranylgeranyl Diphosphate | cytoplasm | - | Fdps | -

Genes: Ggps1, Fdps, Dolpp1, Alg5, Mgat4c